28088.5 (emmamglass/ProbioticsAndWomensHealth): genome-scale metabolic model of Legionella wadsworthii
File 28088.5.sbml in the GitHub repository emmamglass/ProbioticsAndWomensHealth.

The model has 1179 reactions, 1276 metabolites and 967 genes. Metabolites by compartment: cytosol 1233, extracellular 43.
The model file names no subsystems; reactions are grouped by the subsystem or pathway that their identifiers have in BiGG, VMH, KEGG or MetaCyc, so a group may be only a fragment of its pathway.

Subsystems (reactions, genes):
- Reactions with no subsystem: 101, 140
- Purine metabolism: 79, 100
- Pyrimidine metabolism: 70, 53
- Exchange and demand reactions: 44, 0
- Fatty acid biosynthesis: 39, 27
- Transport: 38, 0
- Arginine and proline metabolism: 34, 43
- Ubiquinone and other terpenoid-quinone biosynthesis: 26, 31
- Porphyrin and chlorophyll metabolism: 23, 29
- Glycolysis / Gluconeogenesis: 23, 41
- Glycine, serine and threonine metabolism: 23, 34
- Glycerophospholipid metabolism: 23, 17
- Alanine, aspartate and glutamate metabolism: 22, 33
- Metabolism of xenobiotics by cytochrome P450: 21, 14
- Fatty acid elongation: 21, 13
- Cysteine and methionine metabolism: 19, 23
- Valine, leucine and isoleucine degradation: 19, 21
- Nicotinate and nicotinamide metabolism: 18, 30
- Folate biosynthesis: 17, 16
- Phenylalanine, tyrosine and tryptophan biosynthesis: 17, 28
- Amino sugar and nucleotide sugar metabolism: 17, 28
- Lipopolysaccharide biosynthesis: 16, 20
- Phenylalanine metabolism: 16, 25
- Pentose phosphate pathway: 16, 19
- Histidine metabolism: 15, 17
- Pantothenate and CoA biosynthesis: 12, 12
- Citrate cycle (TCA cycle): 12, 17
- Lysine biosynthesis: 12, 21
- One carbon pool by folate: 12, 12
- Fructose and mannose metabolism: 12, 14
- Drug metabolism - other enzymes: 12, 18
- Glutathione metabolism: 11, 23
- Fatty Acid Degradation: 11, 26
- Chlorocyclohexane and chlorobenzene degradation: 11, 5
- Thiamine metabolism: 10, 12
- Riboflavin metabolism: 10, 12
- Pyruvate metabolism: 10, 17
- Terpenoid backbone biosynthesis: 10, 8
- Tryptophan metabolism: 9, 14
- Methane metabolism: 9, 11
- Vitamin B6 metabolism: 9, 10
- Propanoate metabolism: 8, 9
- Streptomycin biosynthesis: 8, 10
- Steroid biosynthesis: 8, 3
- Biotin metabolism: 7, 11
- Glycerolipid metabolism: 7, 12
- Chloroalkane and chloroalkene degradation: 7, 12
- beta-Alanine metabolism: 7, 11
- Starch and sucrose metabolism: 7, 8
- Glyoxylate and dicarboxylate metabolism: 6, 20
- Cyanoamino acid metabolism: 6, 5
- alpha-Linolenic acid metabolism: 6, 2
- Peptidoglycan biosynthesis: 6, 9
- Benzoate degradation: 6, 7
- Nitrogen metabolism: 6, 11
- Toluene degradation: 6, 4
- Lysine degradation: 5, 7
- Selenocompound metabolism: 5, 17
- Drug metabolism - cytochrome P450: 5, 14
- Tyrosine metabolism: 5, 11
- Biosynthesis of unsaturated fatty acids: 5, 8
- Geraniol degradation: 5, 4
- Limonene and pinene degradation: 5, 9
- Inositol phosphate metabolism: 5, 4
- Valine, leucine and isoleucine biosynthesis: 4, 4
- Nitrotoluene degradation: 4, 3
- Aminobenzoate degradation: 4, 8
- Pentose and glucuronate interconversions: 4, 7
- Taurine and hypotaurine metabolism: 4, 5
- D-Glutamine and D-glutamate metabolism: 4, 6
- Steroid hormone biosynthesis: 4, 1
- Phenylpropanoid biosynthesis: 4, 4
- Caprolactam degradation: 3, 5
- fatty acid beta-oxidation II (peroxisome): 3, 7
- Synthesis and degradation of ketone bodies: 3, 3
- Arachidonic acid metabolism: 3, 3
- Monoterpenoid biosynthesis: 3, 1
- Butanoate metabolism: 3, 3
- Fluorobenzoate degradation: 3, 3
- D-Alanine metabolism: 3, 4
- Styrene degradation: 2, 5
- Naphthalene degradation: 2, 7
- Ether lipid metabolism: 2, 1
- Galactose metabolism: 2, 6
- Sulfur metabolism: 2, 4
- Aminoacyl-tRNA biosynthesis: 2, 3
- Biosynthesis of ansamycins: 2, 3
- Carbon fixation in photosynthetic organisms: 2, 2
- Tetracycline biosynthesis: 2, 2
- Ascorbate and aldarate metabolism: 2, 4
- molybdenum cofactor biosynthesis: 2, 5
- citrate lyase activation: 1, 1
- beta-alanine biosynthesis II: 1, 2
- superpathway of cytosolic glycolysis (plants), pyruvate dehydrogenase and TCA cycle: 1, 3
- Biosynthesis of 12-, 14- and 16-membered macrolides: 1, 1
- N-Glycan biosynthesis: 1, 3
- Retinol metabolism: 1, 7
- Biosynthesis of type II polyketide backbone: 1, 1
- Butirosin and neomycin biosynthesis: 1, 1
- superpathway of seleno-compound metabolism: 1, 2
- pyruvate fermentation to acetate and lactate I: 1, 8
- unsaturated, even numbered fatty acid beta-oxidation: 1, 2
- Sphingolipid metabolism: 1, 1
- C5-Branched dibasic acid metabolism: 1, 2
- cyanate degradation: 1, 6
- Lipoic acid metabolism: 1, 1
- Isoflavonoid biosynthesis: 1, 1
- Kdo transfer to lipid IVA III (Chlamydia): 1, 2
- Phosphonate and phosphinate metabolism: 1, 1
- Tropane, piperidine and pyridine alkaloid biosynthesis: 1, 1
- sulfide oxidation III (persulfide dioxygenase): 1, 1
- Ethylbenzene degradation: 1, 1
- superpathway of (Kdo)2-lipid A biosynthesis: 1, 1
- hydrogen oxidation II (aerobic, NAD): 1, 1
- glycerol degradation V: 1, 1
- Polyketide sugar unit biosynthesis: 1, 1
- enterobacterial common antigen biosynthesis: 1, 1
- iron reduction and absorption: 1, 0
- L-lysine biosynthesis I: 1, 0
- nitrite-dependent anaerobic methane oxidation: 1, 0
- nitrogen fixation II (flavodoxin): 1, 0
- assimilatory sulfate reduction II: 1, 0

Biomass reaction Biomass Reaction: 0.4 Protein biosynthesis + 0.15 RNA transcription + 0.05 DNA replication + 0.05 Lipid + 0.2 Cofactor Pool + 20 H2O + 20 ATP => Biomass + 20 ADP + 20 Phosphate